# Fatty acid biosynthesis - Helicobacter pylori P12
KEGG pathway hpp00061
Organism: Helicobacter pylori P12 (Prokaryotes > Bacteria > Campylobacterota > Helicobacter)
Derived from the reference map by orthology, which does not show that the pathway is active here.
Class: Metabolism > Lipid metabolism

[Fatty acid biosynthesis, elongation (module M00083, complete in this genome)]
(1) Acetyl-[acyl-carrier protein] + Malonyl-[acyl-carrier protein] => Acetoacetyl-[acp]. Acetyl-[acyl-carrier protein] + Malonyl-[acyl-carrier protein] <=> Acetoacetyl-[acp] + CO2 + Acyl-carrier protein (R04355, EC 2.3.1.179). Catalysed by 3-oxoacyl-[acyl-carrier-protein] synthase II: HPP12_0565.
(2) Acetoacetyl-[acp] <=> (3R)-3-Hydroxybutanoyl-[acyl-carrier protein]. (3R)-3-Hydroxybutanoyl-[acyl-carrier protein] + NADP+ <=> Acetoacetyl-[acp] + NADPH + H+ (R04533, EC 1.1.1.100). Catalysed by 3-oxoacyl-[acyl-carrier protein] reductase: fabG (HPP12_0567).
(3) (3R)-3-Hydroxybutanoyl-[acyl-carrier protein] <=> But-2-enoyl-[acyl-carrier protein]. (3R)-3-Hydroxybutanoyl-[acyl-carrier protein] <=> But-2-enoyl-[acyl-carrier protein] + H2O (R04428, EC 4.2.1.59). Catalysed by 3-hydroxyacyl-[acyl-carrier-protein] dehydratase: fabZ (HPP12_1371).
(4) But-2-enoyl-[acyl-carrier protein] <=> Butyryl-[acp]. Butyryl-[acp] + NAD+ <=> But-2-enoyl-[acyl-carrier protein] + NADH + H+ (R04429, EC 1.3.1.9). Catalysed by enoyl-[acyl-carrier protein] reductase I: fabI (HPP12_0196). Alternatively: Butyryl-[acp] + NADP+ <=> But-2-enoyl-[acyl-carrier protein] + NADPH + H+ (R04430, EC 1.3.1.10). Catalysed by enoyl-[acyl-carrier protein] reductase I: fabI.
(5) Butyryl-[acp] + Malonyl-[acyl-carrier protein] => 3-Oxohexanoyl-[acp]. Butyryl-[acp] + Malonyl-[acyl-carrier protein] <=> 3-Oxohexanoyl-[acp] + CO2 + Acyl-carrier protein (R04952, EC 2.3.1.179). Catalysed by 3-oxoacyl-[acyl-carrier-protein] synthase II: HPP12_0565.
(6) 3-Oxohexanoyl-[acp] <=> (3R)-3-Hydroxyhexanoyl-[acyl-carrier protein]. (3R)-3-Hydroxyhexanoyl-[acyl-carrier protein] + NADP+ <=> 3-Oxohexanoyl-[acp] + NADPH + H+ (R04953, EC 1.1.1.100). Catalysed by 3-oxoacyl-[acyl-carrier protein] reductase: fabG.
(7) (3R)-3-Hydroxyhexanoyl-[acyl-carrier protein] <=> trans-Hex-2-enoyl-[acp]. (3R)-3-Hydroxyhexanoyl-[acyl-carrier protein] <=> trans-Hex-2-enoyl-[acp] + H2O (R04954, EC 4.2.1.59). Catalysed by 3-hydroxyacyl-[acyl-carrier-protein] dehydratase: fabZ.
(8) trans-Hex-2-enoyl-[acp] <=> Hexanoyl-[acp]. Hexanoyl-[acp] + NAD+ <=> trans-Hex-2-enoyl-[acp] + NADH + H+ (R04955, EC 1.3.1.9). Catalysed by enoyl-[acyl-carrier protein] reductase I: fabI. Alternatively: Hexanoyl-[acp] + NADP+ <=> trans-Hex-2-enoyl-[acp] + NADPH + H+ (R04956, EC 1.3.1.10). Catalysed by enoyl-[acyl-carrier protein] reductase I: fabI.
(9) Hexanoyl-[acp] + Malonyl-[acyl-carrier protein] => 3-Oxooctanoyl-[acp]. Hexanoyl-[acp] + Malonyl-[acyl-carrier protein] <=> 3-Oxooctanoyl-[acp] + CO2 + Acyl-carrier protein (R04957, EC 2.3.1.179). Catalysed by 3-oxoacyl-[acyl-carrier-protein] synthase II: HPP12_0565.
(10) 3-Oxooctanoyl-[acp] <=> (3R)-3-Hydroxyoctanoyl-[acyl-carrier protein]. (3R)-3-Hydroxyoctanoyl-[acyl-carrier protein] + NADP+ <=> 3-Oxooctanoyl-[acp] + NADPH + H+ (R04536, EC 1.1.1.100). Catalysed by 3-oxoacyl-[acyl-carrier protein] reductase: fabG.
(11) (3R)-3-Hydroxyoctanoyl-[acyl-carrier protein] <=> trans-Oct-2-enoyl-[acp]. (3R)-3-Hydroxyoctanoyl-[acyl-carrier protein] <=> trans-Oct-2-enoyl-[acp] + H2O (R04537, EC 4.2.1.59). Catalysed by 3-hydroxyacyl-[acyl-carrier-protein] dehydratase: fabZ.
(12) trans-Oct-2-enoyl-[acp] <=> Octanoyl-[acp]. Octanoyl-[acp] + NAD+ <=> trans-Oct-2-enoyl-[acp] + NADH + H+ (R04958, EC 1.3.1.9). Catalysed by enoyl-[acyl-carrier protein] reductase I: fabI. Alternatively: Octanoyl-[acp] + NADP+ <=> trans-Oct-2-enoyl-[acp] + NADPH + H+ (R04959, EC 1.3.1.10). Catalysed by enoyl-[acyl-carrier protein] reductase I: fabI.
(13) Octanoyl-[acp] + Malonyl-[acyl-carrier protein] => 3-Oxodecanoyl-[acp]. Octanoyl-[acp] + Malonyl-[acyl-carrier protein] <=> 3-Oxodecanoyl-[acp] + CO2 + Acyl-carrier protein (R04960, EC 2.3.1.179). Catalysed by 3-oxoacyl-[acyl-carrier-protein] synthase II: HPP12_0565.
(14) 3-Oxodecanoyl-[acp] <=> (3R)-3-Hydroxydecanoyl-[acyl-carrier protein]. (3R)-3-Hydroxydecanoyl-[acyl-carrier protein] + NADP+ <=> 3-Oxodecanoyl-[acp] + NADPH (R04534, EC 1.1.1.100). Catalysed by 3-oxoacyl-[acyl-carrier protein] reductase: fabG.
(15) (3R)-3-Hydroxydecanoyl-[acyl-carrier protein] <=> trans-Dec-2-enoyl-[acp]. (3R)-3-Hydroxydecanoyl-[acyl-carrier protein] <=> trans-Dec-2-enoyl-[acp] + H2O (R04535, EC 4.2.1.59). Catalysed by 3-hydroxyacyl-[acyl-carrier-protein] dehydratase: fabZ.
(16) trans-Dec-2-enoyl-[acp] <=> Decanoyl-[acp]. Decanoyl-[acp] + NAD+ <=> trans-Dec-2-enoyl-[acp] + NADH + H+ (R04961, EC 1.3.1.9). Catalysed by enoyl-[acyl-carrier protein] reductase I: fabI. Alternatively: Decanoyl-[acp] + NADP+ <=> trans-Dec-2-enoyl-[acp] + NADPH + H+ (R04962, EC 1.3.1.10). Catalysed by enoyl-[acyl-carrier protein] reductase I: fabI.
(17) Decanoyl-[acp] + Malonyl-[acyl-carrier protein] => 3-Oxododecanoyl-[acp]. Decanoyl-[acp] + Malonyl-[acyl-carrier protein] <=> 3-Oxododecanoyl-[acp] + CO2 + Acyl-carrier protein (R04963, EC 2.3.1.179). Catalysed by 3-oxoacyl-[acyl-carrier-protein] synthase II: HPP12_0565.
(18) 3-Oxododecanoyl-[acp] <=> (3R)-3-Hydroxydodecanoyl-[acyl-carrier protein]. (3R)-3-Hydroxydodecanoyl-[acyl-carrier protein] + NADP+ <=> 3-Oxododecanoyl-[acp] + NADPH + H+ (R04964, EC 1.1.1.100). Catalysed by 3-oxoacyl-[acyl-carrier protein] reductase: fabG.
(19) (3R)-3-Hydroxydodecanoyl-[acyl-carrier protein] <=> trans-Dodec-2-enoyl-[acp]. (3R)-3-Hydroxydodecanoyl-[acyl-carrier protein] <=> trans-Dodec-2-enoyl-[acp] + H2O (R04965, EC 4.2.1.59). Catalysed by 3-hydroxyacyl-[acyl-carrier-protein] dehydratase: fabZ.
(20) trans-Dodec-2-enoyl-[acp] <=> Dodecanoyl-[acyl-carrier protein]. Dodecanoyl-[acyl-carrier protein] + NAD+ <=> trans-Dodec-2-enoyl-[acp] + NADH + H+ (R04724, EC 1.3.1.9). Catalysed by enoyl-[acyl-carrier protein] reductase I: fabI. Alternatively: Dodecanoyl-[acyl-carrier protein] + NADP+ <=> trans-Dodec-2-enoyl-[acp] + NADPH + H+ (R04725, EC 1.3.1.10). Catalysed by enoyl-[acyl-carrier protein] reductase I: fabI.
(21) Dodecanoyl-[acyl-carrier protein] + Malonyl-[acyl-carrier protein] => 3-Oxotetradecanoyl-[acp]. Dodecanoyl-[acyl-carrier protein] + Malonyl-[acyl-carrier protein] <=> 3-Oxotetradecanoyl-[acp] + CO2 + Acyl-carrier protein (R04726, EC 2.3.1.179). Catalysed by 3-oxoacyl-[acyl-carrier-protein] synthase II: HPP12_0565.
(22) 3-Oxotetradecanoyl-[acp] <=> (3R)-3-Hydroxytetradecanoyl-[acyl-carrier protein]. (3R)-3-Hydroxytetradecanoyl-[acyl-carrier protein] + NADP+ <=> 3-Oxotetradecanoyl-[acp] + NADPH + H+ (R04566, EC 1.1.1.100). Catalysed by 3-oxoacyl-[acyl-carrier protein] reductase: fabG.
(23) (3R)-3-Hydroxytetradecanoyl-[acyl-carrier protein] <=> trans-Tetradec-2-enoyl-[acp]. (3R)-3-Hydroxytetradecanoyl-[acyl-carrier protein] <=> trans-Tetradec-2-enoyl-[acp] + H2O (R04568, EC 4.2.1.59). Catalysed by 3-hydroxyacyl-[acyl-carrier-protein] dehydratase: fabZ.
(24) trans-Tetradec-2-enoyl-[acp] <=> Tetradecanoyl-[acp]. Tetradecanoyl-[acp] + NAD+ <=> trans-Tetradec-2-enoyl-[acp] + NADH + H+ (R04966, EC 1.3.1.9). Catalysed by enoyl-[acyl-carrier protein] reductase I: fabI. Alternatively: Tetradecanoyl-[acp] + NADP+ <=> trans-Tetradec-2-enoyl-[acp] + NADPH + H+ (R04967, EC 1.3.1.10). Catalysed by enoyl-[acyl-carrier protein] reductase I: fabI.
(25) Tetradecanoyl-[acp] + Malonyl-[acyl-carrier protein] => 3-Oxohexadecanoyl-[acp]. Tetradecanoyl-[acp] + Malonyl-[acyl-carrier protein] <=> 3-Oxohexadecanoyl-[acp] + CO2 + Acyl-carrier protein (R04968, EC 2.3.1.179). Catalysed by 3-oxoacyl-[acyl-carrier-protein] synthase II: HPP12_0565.
(26) 3-Oxohexadecanoyl-[acp] <=> (3R)-3-Hydroxypalmitoyl-[acyl-carrier protein]. (3R)-3-Hydroxypalmitoyl-[acyl-carrier protein] + NADP+ <=> 3-Oxohexadecanoyl-[acp] + NADPH + H+ (R04543, EC 1.1.1.100). Catalysed by 3-oxoacyl-[acyl-carrier protein] reductase: fabG.
(27) (3R)-3-Hydroxypalmitoyl-[acyl-carrier protein] <=> trans-Hexadec-2-enoyl-[acp]. (3R)-3-Hydroxypalmitoyl-[acyl-carrier protein] <=> trans-Hexadec-2-enoyl-[acp] + H2O (R04544, EC 4.2.1.59). Catalysed by 3-hydroxyacyl-[acyl-carrier-protein] dehydratase: fabZ.
(28) trans-Hexadec-2-enoyl-[acp] <=> Hexadecanoyl-[acp]. Hexadecanoyl-[acp] + NAD+ <=> trans-Hexadec-2-enoyl-[acp] + NADH + H+ (R04969, EC 1.3.1.9). Catalysed by enoyl-[acyl-carrier protein] reductase I: fabI. Alternatively: Hexadecanoyl-[acp] + NADP+ <=> trans-Hexadec-2-enoyl-[acp] + NADPH + H+ (R04970, EC 1.3.1.10). Catalysed by enoyl-[acyl-carrier protein] reductase I: fabI.

[Fatty acid biosynthesis, initiation (module M00082, complete in this genome)]
(1) Acetyl-CoA <=> Malonyl-CoA. ATP + Acetyl-CoA + HCO3- <=> ADP + Orthophosphate + Malonyl-CoA (R00742, EC 6.4.1.2). Catalysed by acetyl-CoA carboxylase, biotin carboxylase subunit: HPP12_1051; acetyl-CoA carboxylase carboxyl transferase subunit alpha: accA (HPP12_0564); acetyl-CoA carboxylase carboxyl transferase subunit beta: accD (HPP12_0946); acetyl-CoA carboxylase biotin carboxyl carrier protein: HPP12_1050.
(2) Malonyl-CoA => Malonyl-[acyl-carrier protein]. Malonyl-CoA + Acyl-carrier protein <=> CoA + Malonyl-[acyl-carrier protein] (R01626, EC 2.3.1.39). Catalysed by [acyl-carrier-protein] S-malonyltransferase: fabD (HPP12_0093).
(3) From the substrate of step 1: Acetyl-CoA => Acetyl-[acyl-carrier protein]. Reaction R01624. No gene is listed for this step.
(4) Acetyl-[acyl-carrier protein] + Malonyl-[acyl-carrier protein] => Acetoacetyl-[acp]. Reaction R04355 (HPP12_0565), as in step 1 of module M00083.
* Alternative to steps 3-4: Acetyl-CoA + Malonyl-[acyl-carrier protein] => Acetoacetyl-[acp]. Acetyl-CoA + Malonyl-[acyl-carrier protein] <=> Acetoacetyl-[acp] + CoA + CO2 (R10707, EC 2.3.1.180). Catalysed by 3-oxoacyl-[acyl-carrier-protein] synthase III: fabH (HPP12_0203).

[Further reactions]
* Acyl-[acyl-carrier protein] + Malonyl-[acyl-carrier protein] => 3-Oxoacyl-[acyl-carrier protein]. Acyl-[acyl-carrier protein] + Malonyl-[acyl-carrier protein] <=> 3-Oxoacyl-[acyl-carrier protein] + CO2 + Acyl-carrier protein (R02768, EC 2.3.1.179). Catalysed by 3-oxoacyl-[acyl-carrier-protein] synthase II: HPP12_0565.
* 3-Oxoacyl-[acyl-carrier protein] <=> (3R)-3-Hydroxyacyl-[acyl-carrier protein]. (3R)-3-Hydroxyacyl-[acyl-carrier protein] + NADP+ <=> 3-Oxoacyl-[acyl-carrier protein] + NADPH + H+ (R02767, EC 1.1.1.100). Catalysed by 3-oxoacyl-[acyl-carrier protein] reductase: fabG.
* (3R)-3-Hydroxyacyl-[acyl-carrier protein] <=> trans-2,3-Dehydroacyl-[acyl-carrier protein]. (3R)-3-Hydroxyacyl-[acyl-carrier protein] <=> trans-2,3-Dehydroacyl-[acyl-carrier protein] + H2O (R10208, EC 4.2.1.59). Catalysed by 3-hydroxyacyl-[acyl-carrier-protein] dehydratase: fabZ.
* trans-2,3-Dehydroacyl-[acyl-carrier protein] <=> Acyl-[acyl-carrier protein]. Acyl-[acyl-carrier protein] + NAD+ <=> trans-2,3-Dehydroacyl-[acyl-carrier protein] + NADH + H+ (R01403, EC 1.3.1.9). Catalysed by enoyl-[acyl-carrier protein] reductase I: fabI.
* trans-2,3-Dehydroacyl-[acyl-carrier protein] <=> Acyl-[acyl-carrier protein]. Acyl-[acyl-carrier protein] + NADP+ <=> trans-2,3-Dehydroacyl-[acyl-carrier protein] + NADPH + H+ (R01404, EC 1.3.1.10). Catalysed by enoyl-[acyl-carrier protein] reductase I: fabI.
* Hexadecanoyl-[acp] + Malonyl-[acyl-carrier protein] => 3-Oxostearoyl-[acp]. Hexadecanoyl-[acp] + Malonyl-[acyl-carrier protein] <=> 3-Oxostearoyl-[acp] + Acyl-carrier protein + CO2 (R07762, EC 2.3.1.179). Catalysed by 3-oxoacyl-[acyl-carrier-protein] synthase II: HPP12_0565.
* 3-Oxostearoyl-[acp] <=> (3R)-3-Hydroxyoctadecanoyl-[acyl-carrier protein]. 3-Oxostearoyl-[acp] + NADPH + H+ <=> (3R)-3-Hydroxyoctadecanoyl-[acyl-carrier protein] + NADP+ (R07763, EC 1.1.1.100). Catalysed by 3-oxoacyl-[acyl-carrier protein] reductase: fabG.
* (3R)-3-Hydroxyoctadecanoyl-[acyl-carrier protein] <=> (2E)-Octadecenoyl-[acp]. (3R)-3-Hydroxyoctadecanoyl-[acyl-carrier protein] <=> (2E)-Octadecenoyl-[acp] + H2O (R07764, EC 2.3.1.-, 4.2.1.-). Catalysed by 3-hydroxyacyl-[acyl-carrier-protein] dehydratase: fabZ.
* (2E)-Octadecenoyl-[acp] <=> Octadecanoyl-[acyl-carrier protein]. (2E)-Octadecenoyl-[acp] + NADH + H+ <=> Octadecanoyl-[acyl-carrier protein] + NAD+ (R07765, EC 1.3.1.9). Catalysed by enoyl-[acyl-carrier protein] reductase I: fabI.

[Other genes on the map]
* acpP (HPP12_0566): acyl carrier protein [K02078]

[Modules complete in this genome]
* Fatty acid biosynthesis, initiation (M00082)
* Fatty acid biosynthesis, elongation (M00083)
